Path2Models BMID000000140246: Benzoate degradation
Organism: Rhodopseudomonas palustris (strain BisA53)
36 reactions and 73 genes.
The model assigns no subsystems; reactions are grouped by the KEGG pathway of their KEGG reaction, so a group may be only a fragment of its pathway. Arrows are two-way because the pipeline did not curate directions.

1. (S)-3-Hydroxybutanoyl-CoA hydro-lyase (MNXR1863_i), EC 4.2.1.-, 4.2.1.116, 4.2.1.17, 4.2.1.55
   H2O + crotonoyl-CoA(4-) ⇌ (S)-3-hydroxybutanoyl-CoA(4-)  (intracellular)
   Genes: RPE_0615 or RPE_0674 or RPE_1836 or RPE_2386 or MetaCyc_GHR9_124_MONOMER or MetaCyc_GHR9_622_MONOMER or MetaCyc_GHR9_1009_MONOMER or MetaCyc_GHR9_1089_MONOMER or MetaCyc_GHR9_1853_MONOMER or MetaCyc_GHR9_1992_MONOMER or MetaCyc_GHR9_2886_MONOMER or MetaCyc_GHR9_3858_MONOMER

2. (S)-3-Hydroxybutanoyl-CoA:NADP+ oxidoreductase (MNXR5688_i), EC 1.1.1.157, 1.1.1.35
   H(+) + acetoacetyl-CoA(4-) + NADPH ⇌ (S)-3-hydroxybutanoyl-CoA(4-) + NADP(+)  (intracellular)
   Genes: RPE_4847 or RPE_0674 or RPE_3780

3. 4-hydroxybenzoate,NADPH:oxygen oxidoreductase (3-hydroxylating) (MNXR230_i), EC 1.14.13.2, 1.14.13.33
   H2O + 3,4-dihydroxybenzoate + NADP(+) ⇌ H(+) + 4-hydroxybenzoate + dioxygen + NADPH  (intracellular)
   Genes: RPE_3808 or MetaCyc_GHR9_3847_MONOMER

4. 4-Hydroxybenzoyl-CoA hydrolase (MNXR232_i), EC 3.1.2.23
   H2O + 4-hydroxybenzoyl-CoA(4-) ⇌ H(+) + CoA + 4-hydroxybenzoate  (intracellular)
   Genes: RPE_3801 or RPE_0592 or MetaCyc_GHR9_4015_MONOMER or MetaCyc_GHR9_4813_MONOMER

5. 4-Hydroxybenzoate:CoA ligase (AMP-forming) (MNXR8588_i), EC 6.2.1.27
   diphosphate(3-) + AMP + 4-hydroxybenzoyl-CoA(4-) ⇌ CoA + 4-hydroxybenzoate + ATP  (intracellular)
   Genes: RPE_0592 or RPE_3801

6. 4-hydroxybenzoate,NADH:oxygen oxidoreductase (3-hydroxylating) (MNXR14769_i), EC 1.14.13.33
   H2O + 3,4-dihydroxybenzoate + NAD(+) ⇌ H(+) + NADH(2-) + 4-hydroxybenzoate + dioxygen  (intracellular)
   Genes: RPE_3808

7. benzene,NADH:oxygene 1,2-oxidoreductase (MNXR7517_i), EC 1.14.12.3
   H(+) + NADH(2-) + benzene + dioxygen ⇌ cis-1,2-dihydrobenzene-1,2-diol + NAD(+)  (intracellular)
   Genes: RPE_1676

8. 2-hydroxy-2-hydropyrone-4,6-dicarboxylate:NAD+ 6-oxidoreductase (MNXR15621_i), EC 1.1.1.312, 1.2.1.45
   H(+) + NADH(2-) + 2-oxo-2H-pyran-4,6-dicarboxylate ⇌ 4-carboxy-2-hydroxymuconate semialdehyde hemiacetal + NAD(+)  (intracellular)
   Genes: RPE_0752

9. 4-carboxy-2-hydroxymuconate semialdehyde hemiacetal:NADP+ 2-oxidoreductase (MNXR15622_i), EC 1.1.1.312, 1.2.1.45
   H(+) + 2-oxo-2H-pyran-4,6-dicarboxylate + NADPH ⇌ 4-carboxy-2-hydroxymuconate semialdehyde hemiacetal + NADP(+)  (intracellular)
   Genes: RPE_0752 or MetaCyc_GHR9_761_MONOMER

10. 2-Hydroxy-2-hydropyrone-4,6-dicarboxylate lyase (decyclizing) (MNXR59655_i), EC 5.5.1.1
   4-carboxy-2-hydroxymuconate semialdehyde hemiacetal ⇌ 4-Carboxy-2-hydroxymuconate semialdehyde  (intracellular)
   Genes: RPE_0752

11. Protocatechuate:oxygen 4,5-oxidoreductase (decyclizing) (MNXR56771_i), EC 1.13.11.8
   H(+) + 4-Carboxy-2-hydroxymuconate semialdehyde ⇌ 3,4-dihydroxybenzoate + dioxygen  (intracellular)
   Genes: RPE_0750 or RPE_0751 or MetaCyc_GHR9_759_MONOMER or MetaCyc_GHR9_760_MONOMER

12. Protocatechuate:oxygen 3,4-oxidoreductase (decyclizing) (MNXR4119_i), EC 1.13.11.3
   2 H(+) + 3-carboxy-cis,cis-muconate(3-) ⇌ 3,4-dihydroxybenzoate + dioxygen  (intracellular)

13. 3-oxoadipate:NADP+ oxidoreductase (MNXR7242_i), EC 1.3.1.32
   H(+) + maleylacetate + NADPH ⇌ NADP(+) + 3-oxoadipate  (intracellular)
   Genes: RPE_4908 or MetaCyc_GHR9_4274_MONOMER

14. 3-oxoadipate:NAD+ oxidoreductase (MNXR15218_i), EC 1.3.1.32
   H(+) + NADH(2-) + maleylacetate ⇌ 3-oxoadipate + NAD(+)  (intracellular)
   Genes: RPE_4908

15. 4-carboxymethylbut-3-en-4-olide enol-lactonohydrolase (MNXR4008_i), EC 3.1.1.24
   H2O + 5-oxo-4,5-dihydro-2-furylacetate ⇌ H(+) + 3-oxoadipate  (intracellular)
   Genes: RPE_1653 or MetaCyc_GHR9_1670_MONOMER

16. R05582 (MNXR59883_i), EC 1.1.1.-
   H(+) + NADH(2-) + 2-ketocyclohexane-1-carboxyl-CoA ⇌ 2-hydroxy-cyclohexane-1-carboxyl-CoA + NAD(+)  (intracellular)
   Genes: RPE_0611

17. acetaldehyde:NAD+ oxidoreductase (CoA-acetylating) (MNXR353_i), EC 1.2.1.10
   H(+) + NADH(2-) + acetyl-CoA(4-) ⇌ CoA + acetaldehyde + NAD(+)  (intracellular)
   Genes: RPE_3692 or MetaCyc_GHR9_1009_MONOMER or MetaCyc_GHR9_2279_MONOMER or MetaCyc_GHR9_3953_MONOMER or MetaCyc_GHR9_4274_MONOMER

18. Acetyl-CoA:acetyl-CoA C-acetyltransferase (MNXR341_i), EC 2.3.1.16, 2.3.1.9
   CoA + acetoacetyl-CoA(4-) ⇌ 2 acetyl-CoA(4-)  (intracellular)
   Genes: RPE_0168 or RPE_0673 or RPE_2372 or RPE_3778 or RPE_3827 or RPE_4198

19. R05586 (MNXR16213_i), EC 2.3.1.-
   CoA + 3-oxopimeloyl-CoA(5-) ⇌ acetyl-CoA(4-) + glutaryl-CoA(5-)  (intracellular)
   Genes: RPE_3116

20. Succinyl-CoA:acetyl-CoA C-acyltransferase (MNXR209_i), EC 2.3.1.-, 2.3.1.16, 2.3.1.174
   CoA + 3-oxoadipyl-CoA(5-) ⇌ acetyl-CoA(4-) + succinyl-CoA(5-)  (intracellular)
   Genes: RPE_0248

21. 4-carboxy-4-hydroxy-2-oxoadipate oxaloacetate-lyase (pyruvate-forming) (MNXR3939_i), EC 4.1.3.17, 4.1.3.-
   pyruvate + oxaloacetate ⇌ 2-hydroxy-4-oxobutane-1,2,4-tricarboxylate  (intracellular)
   Genes: RPE_0747 or MetaCyc_GHR9_756_MONOMER

22. R04399 (MNXR15665_i), EC 4.2.1.-, 4.2.1.83
   (1E)-4-oxobut-1-ene-1,2,4-tricarboxylate + H2O ⇌ 2-hydroxy-4-oxobutane-1,2,4-tricarboxylate  (intracellular)
   Genes: RPE_0746 or MetaCyc_GHR9_755_MONOMER

23. 4-hydroxy-4-methyl-2-oxoglutarate pyruvate-lyase (pyruvate-forming) (MNXR7097_i), EC 4.1.3.17
   2 pyruvate ⇌ 4-hydroxy-4-methyl-2-oxoglutarate(2-)  (intracellular)
   Genes: RPE_0747

24. R05078 (MNXR59773_i), EC 4.2.1.-
   H2O + 4-Methylene-2-oxoglutarate ⇌ 4-hydroxy-4-methyl-2-oxoglutarate(2-)  (intracellular)
   Genes: RPE_1441

25. R05592 (MNXR59886_i), EC 3.1.2.-
   H2O + 2-ketocyclohexane-1-carboxyl-CoA ⇌ H(+) + pimeloyl-CoA(5-)  (intracellular)
   Genes: RPE_0612

26. R05601 (MNXR16222_i), EC 4.2.1.-
   H2O + 2,3-didehydropimeloyl-CoA ⇌ 3-hydroxypimeloyl-CoA(5-)  (intracellular)
   Genes: RPE_1441

27. R05619 (MNXR59900_i), EC 1.3.-.-
   AH2 + cyclohex-1-ene-1-carboxyl-CoA ⇌ cyclohexane-1-carboxyl-CoA + an oxidized electron acceptor  (intracellular)
   Genes: RPE_0613 or MetaCyc_GHR9_620_MONOMER

28. R05620 (MNXR59901_i), EC 6.2.1.-
   diphosphate(3-) + AMP + cyclohexane-1-carboxyl-CoA ⇌ CoA + ATP + cyclohexanecarboxylate  (intracellular)
   Genes: RPE_0614

29. benzoyl-CoA:acceptor oxidoreductase (MNXR56609_i), EC 1.3.7.9
   2 H(+) + reduced ferredoxin + 4-hydroxybenzoyl-CoA(4-) ⇌ oxidized ferredoxin + H2O + benzoyl-CoA  (intracellular)
   Genes: RPE_0589 or RPE_0590 or RPE_0591

30. benzoate:CoA ligase (AMP-forming) (MNXR9744_i), EC 6.2.1.25
   diphosphate(3-) + AMP + benzoyl-CoA ⇌ CoA + benzoate + ATP  (intracellular)
   Genes: RPE_0592 or RPE_0604 or MetaCyc_GHR9_599_MONOMER or MetaCyc_GHR9_611_MONOMER

31. cyclohexa-1,5-diene-1-carbonyl-CoA:ferredoxin oxidoreductase (aromatizing, ATP-forming) (MNXR6348_i), EC 1.3.7.8
   reduced ferredoxin + 2 H2O + benzoyl-CoA + 2 ATP ⇌ cyclohexa-1,5-diene-1-carbonyl-CoA(4-) + oxidized ferredoxin + 2 ADP + 2 phosphate  (intracellular)
   Genes: RPE_0605 or RPE_0606 or RPE_0607 or RPE_0608 or MetaCyc_GHR9_612_MONOMER or MetaCyc_GHR9_613_MONOMER or MetaCyc_GHR9_614_MONOMER or MetaCyc_GHR9_615_MONOMER

32. 2-Carboxy-2,5-dihydro-5-oxofuran-2-acetate lyase (decyclizing) (MNXR3655_i), EC 5.5.1.2
   H(+) + 3-carboxy-cis,cis-muconate(3-) ⇌ 2-(carboxylatomethyl)-5-oxo-2,5-dihydro-2-furoate(2-)  (intracellular)
   Genes: MetaCyc_GHR9_1657_MONOMER

33. 4-Carboxymuconolactone carboxy-lyase (MNXR228_i), EC 4.1.1.44
   H(+) + 2-(carboxylatomethyl)-5-oxo-2,5-dihydro-2-furoate(2-) ⇌ CO(2) + 5-oxo-4,5-dihydro-2-furylacetate  (intracellular)
   Genes: RPE_4839 or MetaCyc_GHR9_4890_MONOMER

34. R07839 (MNXR18977_i), EC 5.3.3.16
   (1E)-4-oxobut-1-ene-1,2,4-tricarboxylate ⇌ (1E)-4-oxobut-1-ene-1,2,4-tricarboxylate  (intracellular)
   Genes: RPE_0745

35. 2-pyrone-4,6-dicarboxylate lactonohydrolase (MNXR22516_i), EC 3.1.1.57
   H(+) + (1E)-4-oxobut-1-ene-1,2,4-tricarboxylate ⇌ 2-oxo-2H-pyran-4,6-dicarboxylate + H2O  (intracellular)
   Genes: RPE_0749 or MetaCyc_GHR9_758_MONOMER

36. R03966 (MNXR59574_i), EC 5.3.2.-, 5.3.2.6
   (3E)-2-oxohex-3-enedioate ⇌ (3E)-2-oxohex-3-enedioate  (intracellular)
   Genes: RPE_0935

Genes: RPE_0615, RPE_0674, RPE_1836, RPE_2386, MetaCyc_GHR9_124_MONOMER, MetaCyc_GHR9_622_MONOMER, MetaCyc_GHR9_1009_MONOMER, MetaCyc_GHR9_1089_MONOMER, MetaCyc_GHR9_1853_MONOMER, MetaCyc_GHR9_1992_MONOMER, MetaCyc_GHR9_2886_MONOMER, MetaCyc_GHR9_3858_MONOMER, RPE_0168, RPE_0673, RPE_2372, RPE_3778, RPE_3827, RPE_4198, RPE_3801, RPE_0592, MetaCyc_GHR9_4015_MONOMER, MetaCyc_GHR9_4813_MONOMER, RPE_1676, RPE_3808, MetaCyc_GHR9_3847_MONOMER, RPE_0750, RPE_0751, MetaCyc_GHR9_759_MONOMER, MetaCyc_GHR9_760_MONOMER, RPE_0746, MetaCyc_GHR9_755_MONOMER, RPE_0745, RPE_0749, MetaCyc_GHR9_758_MONOMER, RPE_0752, MetaCyc_GHR9_761_MONOMER, RPE_0747, MetaCyc_GHR9_756_MONOMER, RPE_1441, RPE_4908, MetaCyc_GHR9_4274_MONOMER, RPE_4839, MetaCyc_GHR9_4890_MONOMER, RPE_0604, MetaCyc_GHR9_599_MONOMER, MetaCyc_GHR9_611_MONOMER, RPE_0605, RPE_0606, RPE_0607, RPE_0608, MetaCyc_GHR9_612_MONOMER, MetaCyc_GHR9_613_MONOMER, MetaCyc_GHR9_614_MONOMER, MetaCyc_GHR9_615_MONOMER, RPE_3116, RPE_0611, RPE_0612, RPE_0613, MetaCyc_GHR9_620_MONOMER, RPE_0614, RPE_4847, RPE_3780, RPE_0589, RPE_0590, RPE_0591, RPE_0248, RPE_1653, MetaCyc_GHR9_1670_MONOMER, RPE_0935, RPE_3692, MetaCyc_GHR9_2279_MONOMER, MetaCyc_GHR9_3953_MONOMER, MetaCyc_GHR9_1657_MONOMER